1334 (emmaatlls/git_repository_emma): Membrane Metabolism
Organism: an organism or community that the file does not name
11 reactions.
The model file names no subsystems; reactions are grouped by the subsystem or pathway that their identifiers have in BiGG, VMH, KEGG or MetaCyc, so a group may be only a fragment of its pathway.

reaction | equation | compartment | EC | gene rule | PMID
FASm220 | Arachidic acid + 3 H+ + (S)-Methylmalonyl-CoA + 2 NADPH -> CO2 + CoA + H2O + Methyl behenic acid + 2 NADP+ | cytosol | - | - | -
FASm240 | 3 H+ + Methyl behenic acid + (S)-Methylmalonyl-CoA + 2 NADPH -> CO2 + CoA + Dimethyl lignoceric acid + H2O + 2 NADP+ | cytosol | - | - | -
FASm260 | Dimethyl lignoceric acid + 3 H+ + (S)-Methylmalonyl-CoA + 2 NADPH -> CO2 + CoA + H2O + 2 NADP+ + Tri-methyl hexacosanoate | cytosol | - | - | -
FASm280 | 3 H+ + (S)-Methylmalonyl-CoA + 2 NADPH + Tri-methyl hexacosanoate -> CO2 + CoA + H2O + 2 NADP+ + Tetra-methyl octacosanoate | cytosol | - | - | -
PDIMAS | 2 H+ + Phthiocerol A + 2 Tetra-methyl octacosanoate -> 2 H2O + Phthiocerol dimycocerosate A (Mtb) | cytosol | - | - | -
GGLUCT2 | 5 L Glutamyl L alanine -> 5-Oxoproline + L-Alanine | cytosol | - | - | -
ARACHTA | Acyl carrier protein + Arachidyl coenzyme A <-> Eicosanoyl-ACP (n-C20:0) + CoA | cytosol | - | - | -
PREPTHS | Eicosanoyl-ACP (n-C20:0) + 13 H+ + 2 Malonyl CoA + 2 (S)-Methylmalonyl-CoA + 10 NADPH -> 2 CO2 + 4 CoA + 5 H2O + 10 NADP+ + Phthiocerol precursor bound ACP | cytosol | - | - | -
PREPHACPH | H2O + Phthiocerol precursor bound ACP -> Acyl carrier protein + H+ + Phthiocerol precursor | cytosol | - | - | -
PHTHDLS | H+ + Phthiocerol precursor -> CO2 + Phthiodolone | cytosol | - | - | -
PHTHS | S-Adenosyl-L-methionine + NADPH + Phthiodolone -> S-Adenosyl-L-homocysteine + NADP+ + Phthiocerol A | cytosol | - | - | -